Glycine, serine and threonine metabolism in Streptococcus pneumoniae (strain ST556)
Subsystem of Path2Models BMID000000142263, a genome-scale metabolic model of Streptococcus pneumoniae (strain ST556). It holds 17 reactions and 18 genes.
The model assigns no subsystems; reactions are grouped by the KEGG pathway of their KEGG reaction, so a group may be only a fragment of its pathway. Arrows are two-way because the pipeline did not curate directions.

- 3-phospho-D-glycerate <=> 2-phospho-D-glycerate in the intracellular. 2-Phospho-D-glycerate 2,3-phosphomutase (EC 5.4.2.1, 5.4.2.4), encoded by MYY_0320 or MYY_1221 or MYY_1580.
- H(+) + 3-phospho-D-glycerate + ADP <=> D-glycerate + ATP in the intracellular. ATP:(R)-glycerate 3-phosphotransferase (EC 2.7.1.31), encoded by MYY_1173.
- ATP + L-aspartate(1-) <=> 4-phosphonato-L-aspartic acid(2-) + ADP in the intracellular. ATP:L-aspartate 4-phosphotransferase (EC 2.7.2.4), encoded by MYY_0484.
- H(+) + 4-phosphonato-L-aspartic acid(2-) + NADPH <=> L-aspartate 4-semialdehyde + NADP(+) + phosphate in the intracellular. L-Aspartate-4-semialdehyde:NADP+ oxidoreductase (phosphorylating) (EC 1.2.1.11), encoded by MYY_1074.
- H(+) + NADH(2-) + L-aspartate 4-semialdehyde <=> L-homoserine zwitterion + NAD(+) in the intracellular. L-Homoserine:NAD+ oxidoreductase (EC 1.1.1.3), encoded by MYY_0927.
- H(+) + O-phosphonato-L-homoserine(2-) + ADP <=> ATP + L-homoserine zwitterion in the intracellular. ATP:L-homoserine O-phosphotransferase (EC 2.7.1.39), encoded by MYY_0928.
- H(+) + L-aspartate 4-semialdehyde + NADPH <=> L-homoserine zwitterion + NADP(+) in the intracellular. L-homoserine:NADP+ oxidoreductase (EC 1.1.1.3), encoded by MYY_0927.
- H(+) + NADH(2-) + lipoylprotein <=> dihydrolipoylprotein + NAD(+) in the intracellular. dihydrolipoylprotein:NAD+ oxidoreductase (EC 1.8.1.4), encoded by MYY_1189.
- NH4(+) + dihydrolipoylprotein + (6R)-5,10-methylenetetrahydrofolate <=> (6S)-5,6,7,8-tetrahydrofolate + S(8)-aminomethyldihydrolipoylprotein in the intracellular. S-aminomethyldihydrolipoylprotein:(6S)-tetrahydrofolate aminomethyltransferase (ammonia-forming) (EC 2.1.2.10), encoded by MYY_1083.
- (6R)-5,10-methylenetetrahydrofolate + H2O + glycine <=> L-serine + (6S)-5,6,7,8-tetrahydrofolate in the intracellular. 5,10-Methylenetetrahydrofolate:glycine hydroxymethyltransferase (EC 2.1.2.1), encoded by MYY_1083.
- H2O + O-phospho-L-serine <=> L-serine + phosphate in the intracellular. O-phospho-L-serine phosphohydrolase (EC 3.1.3.2, 3.1.3.26, 3.1.3.3, 3.1.3.8), encoded by MYY_1172.
- NH4(+) + pyruvate <=> L-serine in the intracellular. L-serine ammonia-lyase (EC 4.2.1.13, 4.3.1.15, 4.3.1.17, 4.3.1.19), encoded by MYY_0176 or MYY_0177 or MYY_0519.
- H2O + D-glyceraldehyde 3-phosphate + L-tryptophan zwitterion <=> L-serine + (1S,2R)-1-C-(indol-3-yl)glycerol 3-phosphate(2-) in the intracellular. L-serine hydro-lyase [adding 1-C-(indol-3-yl)glycerol 3-phosphate; L-tryptophan and glyceraldehyde-3-phosphate-forming] (EC 4.2.1.20), encoded by MYY_1713 or MYY_1714.
- L-serine + glyoxylate <=> glycine + 3-hydroxypyruvate in the intracellular. L-Serine:glyoxylate aminotransferase (EC 2.6.1.45), encoded by MYY_1083.
- NH4(+) + 2-oxobutanoate <=> L-threonine zwitterion in the intracellular. L-threonine ammonia-lyase (2-oxobutanoate-forming) (EC 4.3.1.19), encoded by MYY_0519.
- O-phosphonato-L-homoserine(2-) + H2O <=> L-threonine zwitterion + phosphate in the intracellular. O-phospho-L-homoserine phosphate-lyase (adding water;L-threonine-forming) (EC 4.2.3.1, 4.2.99.2), encoded by MYY_1985.
- homocysteine zwitterion + betaine <=> N,N-dimethylglycine zwitterion + L-methionine zwitterion in the intracellular. Trimethylaminoacetate:L-homosysteine S-methyltransferase (EC 2.1.1.5), encoded by MYY_0639.

Genes: MYY_0320, MYY_1221, MYY_1580, MYY_1173, MYY_0484, MYY_1172, MYY_1083, MYY_0519, MYY_1985, MYY_1074, MYY_0176, MYY_0177, MYY_0928, MYY_0927, MYY_1189, MYY_1713, MYY_1714, MYY_0639